C_symbiosum (DriesClose/Validation-PaRMMoSaHN): L-aspartate biosynthesis
Organism: an organism or community that the file does not name
7 reactions and 5 genes.

1. L-Aspartate:2-oxoglutarate aminotransferase (rxn00260_c0), EC 2.6.1.1
   2-Oxoglutarate + L-Aspartate ⇌ L-Glutamate + Oxaloacetate  (cytosol)
   Genes: NOEMGP_12130 or NOEMGP_17970 or NOEMGP_22015
   KEGG R00355; MetaNetX MNXR96079

2. L-Phenylalanine:2-oxoglutarate aminotransferase (rxn00493_c0), EC 2.6.1.1, 2.6.1.57, 2.6.1.27
   2-Oxoglutarate + L-Phenylalanine ⇌ L-Glutamate + Phenylpyruvate  (cytosol)
   Genes: NOEMGP_12130 or NOEMGP_17970 or NOEMGP_18415 or NOEMGP_22015
   MetaNetX MNXR102631

3. L-Tyrosine:2-oxoglutarate aminotransferase (rxn00527_c0), EC 2.6.1.1
   2-Oxoglutarate + L-Tyrosine ⇌ L-Glutamate + p-hydroxyphenylpyruvate  (cytosol)
   Genes: NOEMGP_12130 or NOEMGP_17970 or NOEMGP_18415 or NOEMGP_22015
   KEGG R00734; MetaNetX MNXR105000

4. L-Cysteine:2-oxoglutarate aminotransferase (rxn00647_c0), EC 2.6.1.1
   2-Oxoglutarate + L-Cysteine ⇌ L-Glutamate + Mercaptopyruvate  (cytosol)
   Genes: NOEMGP_12130 or NOEMGP_17970 or NOEMGP_22015
   KEGG R00895, R00896; MetaNetX MNXR96990

5. L-Cysteate:2-oxoglutarate aminotransferase (rxn01757_c0), EC 2.6.1.1
   2-Oxoglutarate + L-Cysteate ⇌ L-Glutamate + 3-Sulfopyruvate  (cytosol)
   Genes: NOEMGP_12130 or NOEMGP_17970 or NOEMGP_22015
   KEGG R02433; MetaNetX MNXR95161

6. 3-Sulfino-L-alanine:2-oxoglutarate aminotransferase (rxn01906_c0), EC 2.6.1.1
   2-Oxoglutarate + 3-Sulfinoalanine ⇌ L-Glutamate + 3-Sulfinopyruvate  (cytosol)
   Genes: NOEMGP_12130 or NOEMGP_17970 or NOEMGP_22015
   KEGG R02619; MetaNetX MNXR107620

7. L-erythro-4-Hydroxyglutamate:2-oxoglutarate aminotransferase (rxn15507_c0), EC 2.6.1.1
   2-Oxoglutarate + (2S,4R)-2-amino-4-hydroxypentanedioate ⇌ L-Glutamate + (2R)-2-hydroxy-4-oxopentanedioate  (cytosol)
   Genes: NOEMGP_10650 or NOEMGP_12130 or NOEMGP_17970 or NOEMGP_22015